One subsystem of bin6.mdl (vicru93/Community-scale-metabolic-modelling-in-AD), a genome-scale metabolic model of an organism or community that the file does not name: 15 reactions and 44 genes.
The model file names no subsystems; reactions are grouped by the subsystem or pathway that their identifiers have in BiGG, VMH, KEGG or MetaCyc, so a group may be only a fragment of its pathway.

reaction | equation | compartment | EC | gene rule | PMID
D-Glyceraldehyde-3-phosphate:NAD+ oxidoreductase(phosphorylating) | NAD + Phosphate + Glyceraldehyde3-phosphate ⇌ NADH + H+ + 1,3-Bisphospho-D-glycerate | cytosol | 1.2.1.12, 1.2.1.59 | bin6.fa_assembly.RAST.CDS.1048_mRNA and bin6.fa_assembly.RAST.CDS.2792 and bin6.fa_assembly.RAST.CDS.1048 and bin6.fa_assembly.RAST.CDS.610_mRNA and bin6.fa_assembly.RAST.CDS.2792_mRNA and bin6.fa_assembly.RAST.CDS.610 | -
ATP:3-phospho-D-glycerate 1-phosphotransferase | ATP + 3-Phosphoglycerate ⇌ ADP + 1,3-Bisphospho-D-glycerate | cytosol | 2.7.2.3 | bin6.fa_assembly.RAST.CDS.609 and bin6.fa_assembly.RAST.CDS.609_mRNA | -
3-Phospho-D-glyceroyl phosphate phosphohydrolase | H2O + 1,3-Bisphospho-D-glycerate → Phosphate + H+ + 3-Phosphoglycerate | cytosol | 3.6.1.7 | bin6.fa_assembly.RAST.CDS.942 | -
2-Phospho-D-glycerate 2,3-phosphomutase | 2-Phospho-D-glycerate ⇌ 3-Phosphoglycerate | cytosol | 5.4.2.12, 5.4.2.11, 5.4.2.1 | bin6.fa_assembly.RAST.CDS.608 and bin6.fa_assembly.RAST.CDS.608_mRNA | -
GTP:oxaloacetate carboxy-lyase (adding GTP;phosphoenolpyruvate-forming) | Oxaloacetate + GTP → CO2 + GDP + Phosphoenolpyruvate | cytosol | 4.1.1.32 | bin6.fa_assembly.RAST.CDS.1017_mRNA and bin6.fa_assembly.RAST.CDS.1017 | -
2-phospho-D-glycerate hydro-lyase (phosphoenolpyruvate-forming) | 2-Phospho-D-glycerate ⇌ H2O + Phosphoenolpyruvate | cytosol | 4.2.1.11 | bin6.fa_assembly.RAST.CDS.2374 and bin6.fa_assembly.RAST.CDS.1883_mRNA and bin6.fa_assembly.RAST.CDS.2374_mRNA and bin6.fa_assembly.RAST.CDS.1883 | -
(S)-Lactate:NAD+ oxidoreductase | NAD + L-Lactate ⇌ NADH + Pyruvate + H+ | cytosol | 1.1.1.27 | bin6.fa_assembly.RAST.CDS.863 and bin6.fa_assembly.RAST.CDS.1647_mRNA and bin6.fa_assembly.RAST.CDS.863_mRNA and bin6.fa_assembly.RAST.CDS.1647 | -
pyruvate:thiamin diphosphate acetaldehydetransferase (decarboxylating) | Pyruvate + TPP + H+ → CO2 + 2-Hydroxyethyl-ThPP | cytosol | 1.2.4.1, 4.1.1.1, 2.2.1.6 | (bin6.fa_assembly.RAST.CDS.457_mRNA and bin6.fa_assembly.RAST.CDS.457) or (bin6.fa_assembly.RAST.CDS.1271_mRNA and bin6.fa_assembly.RAST.CDS.455 and bin6.fa_assembly.RAST.CDS.455_mRNA and bin6.fa_assembly.RAST.CDS.1271) | -
pyruvate:ferredoxin 2-oxidoreductase (CoA-acetylating) | CoA + Pyruvate + 2 Oxidizedferredoxin → CO2 + Acetyl-CoA + H+ + 2 Reducedferredoxin | cytosol | 1.2.7.-, 1.2.7.1 | bin6.fa_assembly.RAST.CDS.1787 or bin6.fa_assembly.RAST.CDS.1788 or bin6.fa_assembly.RAST.CDS.1789 | -
glycogen synthase (ADPGlc) | ADPglucose + glycogen(n-1) ⇌ ADP + Glycogen | cytosol | 2.4.1.21 | bin6.fa_assembly.RAST.CDS.433 and bin6.fa_assembly.RAST.CDS.1955 and bin6.fa_assembly.RAST.CDS.1955_mRNA and bin6.fa_assembly.RAST.CDS.433_mRNA | -
Ethanol:NAD+ oxidoreductase | NAD + Ethanol ⇌ NADH + H+ + Acetaldehyde | cytosol | 1.1.1.71, 1.1.1.1 | bin6.fa_assembly.RAST.CDS.3116_mRNA and bin6.fa_assembly.RAST.CDS.3116 | -
Acetate:CoA ligase (AMP-forming) | ATP + CoA + Acetate → PPi + AMP + Acetyl-CoA + H+ | cytosol | 6.2.1.1 | bin6.fa_assembly.RAST.CDS.711_mRNA and bin6.fa_assembly.RAST.CDS.711 and bin6.fa_assembly.RAST.CDS.677_mRNA and bin6.fa_assembly.RAST.CDS.677 | -
D-glucose-6-phosphate aldose-ketose-isomerase | D-glucose-6-phosphate ⇌ D-fructose-6-phosphate | cytosol | 5.3.1.9 | bin6.fa_assembly.RAST.CDS.2188_mRNA and bin6.fa_assembly.RAST.CDS.2188 | -
D-glucose 1-epimerase | D-Glucose ⇌ beta-D-Glucose | cytosol | 5.1.3.3 | bin6.fa_assembly.RAST.CDS.2402 and bin6.fa_assembly.RAST.CDS.2402_mRNA | -
D-glyceraldehyde-3-phosphate aldose-ketose-isomerase | Glyceraldehyde3-phosphate → Glycerone-phosphate | cytosol | 5.3.1.1 | - | -

Subsystem: Glycolysis / Gluconeogenesis